One subsystem of ecoli_k12-draft (kshitijtandon/fisabio-gapseq-workshop), a genome-scale metabolic model of an organism or community that the file does not name: 6 reactions and 6 genes.

- H2O + Adenosine -> Adenine + D-Ribose in the cytosol. Adenosine ribohydrolase (EC 3.2.2.7), encoded by NP_414571.1 or NP_415184.1 or NP_416667.1.
- Adenine + PRPP -> PPi + H+ + AMP in the cytosol. AMP:diphosphate phospho-D-ribosyltransferase (EC 2.4.2.7), encoded by NP_414667.4 or NP_415002.1.
- H2O + Adenosine <-> Adenine + beta-D-Ribofuranose in the cytosol. Adenosine ribohydrolase (EC 3.2.2.7), encoded by NP_414571.1 or NP_415184.1 or NP_416667.1.
- PRPP + Guanine -> PPi + H+ + GMP in the cytosol. GMP:diphosphate 5-phospho-alpha-D-ribosyltransferase (EC 2.4.2.22), encoded by NP_414667.4 or NP_414773.1 or NP_415002.1.
- PRPP + 5-Amino-4-imidazolecarboxyamide -> PPi + H+ + AICAR in the cytosol. 1-(5'-Phosphoribosyl)-5-amino-4-imidazolecarboxamide:pyrophosphate phosphoribosyltransferase (EC 2.4.2.7), encoded by NP_415002.1.
- PPi + H+ + AICAR <-> PRPP + C04051 in the cytosol. adenine phosphoribosyltransferase (EC 2.4.2.7), encoded by NP_415002.1.

Genes: NP_414667.4, NP_415002.1, NP_414773.1, NP_414571.1, NP_415184.1, NP_416667.1

Subsystem: adenine and adenosine salvage II